Arginine and proline metabolism - Helicobacter pylori Aklavik117
KEGG pathway hpya00330
Organism: Helicobacter pylori Aklavik117 (Prokaryotes > Bacteria > Campylobacterota > Helicobacter)
The steps and any description are KEGG's general ones. This genome's genes are matched to them by orthology.
Class: Metabolism > Amino acid metabolism

Proline degradation, proline => glutamate (module M00970, complete in this genome)
Step 1: L-Proline => (S)-1-Pyrroline-5-carboxylate. L-Proline + Quinone <=> (S)-1-Pyrroline-5-carboxylate + Hydroquinone (R01253, EC 1.5.5.2). Catalysed by RHH-type transcriptional regulator, proline utilization regulon repressor / proline dehydrogenase / delta 1-pyrroline-5-carboxylate dehydrogenase: HPAKL117_00255.
Step 2: (S)-1-Pyrroline-5-carboxylate <=> L-Glutamate 5-semialdehyde. L-Glutamate 5-semialdehyde <=> (S)-1-Pyrroline-5-carboxylate + H2O (R03314). Non-enzymatic.
Step 3: L-Glutamate 5-semialdehyde => L-Glutamate. L-Glutamate 5-semialdehyde + NADP+ + H2O <=> L-Glutamate + NADPH + H+ (R13148, EC 1.2.1.88). Catalysed by RHH-type transcriptional regulator, proline utilization regulon repressor / proline dehydrogenase / delta 1-pyrroline-5-carboxylate dehydrogenase: HPAKL117_00255.

Polyamine biosynthesis, arginine => agmatine => putrescine => spermidine (module M00133, partly present)
Step 1: L-Arginine => Agmatine. L-Arginine <=> Agmatine + CO2 (R00566, EC 4.1.1.19). Catalysed by arginine decarboxylase: HPAKL117_04825.
Step 2: Agmatine => Putrescine. Reaction R01157. No gene is listed for this step.
Step 3: New starting compound: S-Adenosyl-L-methionine => S-Adenosylmethioninamine. Reaction R00178. No gene is listed for this step.
Step 4: S-Adenosylmethioninamine + Putrescine => Spermidine. S-Adenosylmethioninamine + Putrescine <=> 5'-Methylthioadenosine + Spermidine (R01920, EC 2.5.1.16). Catalysed by spermidine synthase: speE (HPAKL117_03990).

Further reactions
  (S)-1-Pyrroline-5-carboxylate <=> L-Proline. L-Proline + NADP+ <=> (S)-1-Pyrroline-5-carboxylate + NADPH + H+ (R01251, EC 1.5.1.2). Catalysed by pyrroline-5-carboxylate reductase: HPAKL117_05450.
  (S)-1-Pyrroline-5-carboxylate <=> L-Proline. L-Proline + NAD+ <=> (S)-1-Pyrroline-5-carboxylate + NADH + H+ (R01248, EC 1.5.1.2). Catalysed by pyrroline-5-carboxylate reductase: HPAKL117_05450.
  L-Arginine => L-Ornithine. L-Arginine + H2O <=> L-Ornithine + Urea (R00551, EC 3.5.3.1). Catalysed by arginase: HPAKL117_07400.
  4-Guanidinobutanamide => 4-Guanidinobutanoate. 4-Guanidinobutanamide + H2O <=> 4-Guanidinobutanoate + Ammonia (R03180, EC 3.5.1.4). Catalysed by amidase: amiE (HPAKL117_01465).
  Agmatine => N-Carbamoylputrescine. Agmatine + H2O <=> N-Carbamoylputrescine + Ammonia (R01416, EC 3.5.3.12). Catalysed by agmatine deiminase: HPAKL117_00215.
  N-Carbamoylputrescine => Putrescine. N-Carbamoylputrescine + H2O <=> Putrescine + CO2 + Ammonia (R01152, EC 3.5.1.53). Catalysed by N-carbamoylputrescine amidase: HPAKL117_03600.
  Carboxyspermidine => Spermidine. Carboxyspermidine <=> Spermidine + CO2 (R09081, EC 4.1.1.96). Catalysed by carboxynorspermidine decarboxylase: HPAKL117_00090.
  L-Glutamate 5-semialdehyde => L-Glutamate. L-Glutamate 5-semialdehyde + NAD+ + H2O <=> L-Glutamate + NADH + H+ (R00245, EC 1.2.1.88). Catalysed by RHH-type transcriptional regulator, proline utilization regulon repressor / proline dehydrogenase / delta 1-pyrroline-5-carboxylate dehydrogenase: HPAKL117_00255.
  (S)-1-Pyrroline-5-carboxylate => L-Glutamate. (S)-1-Pyrroline-5-carboxylate + NAD+ + 2 H2O <=> L-Glutamate + NADH + H+ (R00707, EC 1.2.1.88). Catalysed by RHH-type transcriptional regulator, proline utilization regulon repressor / proline dehydrogenase / delta 1-pyrroline-5-carboxylate dehydrogenase: HPAKL117_00255.
  L-1-Pyrroline-3-hydroxy-5-carboxylate => Hydroxyproline. Hydroxyproline + NAD+ <=> L-1-Pyrroline-3-hydroxy-5-carboxylate + NADH + H+ (R03291, EC 1.5.1.2). Catalysed by pyrroline-5-carboxylate reductase: HPAKL117_05450.
  L-1-Pyrroline-3-hydroxy-5-carboxylate => Hydroxyproline. Hydroxyproline + NADP+ <=> L-1-Pyrroline-3-hydroxy-5-carboxylate + NADPH + H+ (R03293, EC 1.5.1.2). Catalysed by pyrroline-5-carboxylate reductase: HPAKL117_05450.
  L-4-Hydroxyglutamate semialdehyde => L-erythro-4-Hydroxyglutamate. L-erythro-4-Hydroxyglutamate + NADH + H+ <=> L-4-Hydroxyglutamate semialdehyde + NAD+ + H2O (R05051, EC 1.2.1.88). Catalysed by RHH-type transcriptional regulator, proline utilization regulon repressor / proline dehydrogenase / delta 1-pyrroline-5-carboxylate dehydrogenase: HPAKL117_00255.
  L-erythro-4-Hydroxyglutamate => (4R)-4-Hydroxy-2-oxoglutarate. L-erythro-4-Hydroxyglutamate + 2-Oxoglutarate <=> (4R)-4-Hydroxy-2-oxoglutarate + L-Glutamate (R05052, EC 2.6.1.1). Catalysed by aspartate aminotransferase: HPAKL117_03185.
  L-1-Pyrroline-3-hydroxy-5-carboxylate => L-erythro-4-Hydroxyglutamate. L-1-Pyrroline-3-hydroxy-5-carboxylate + NAD+ + 2 H2O <=> L-erythro-4-Hydroxyglutamate + NADH + H+ (R04444, EC 1.2.1.88). Catalysed by RHH-type transcriptional regulator, proline utilization regulon repressor / proline dehydrogenase / delta 1-pyrroline-5-carboxylate dehydrogenase: HPAKL117_00255.
  L-1-Pyrroline-3-hydroxy-5-carboxylate => L-erythro-4-Hydroxyglutamate. L-1-Pyrroline-3-hydroxy-5-carboxylate + NADP+ + 2 H2O <=> L-erythro-4-Hydroxyglutamate + NADPH + H+ (R04445, EC 1.2.1.88). Catalysed by RHH-type transcriptional regulator, proline utilization regulon repressor / proline dehydrogenase / delta 1-pyrroline-5-carboxylate dehydrogenase: HPAKL117_00255.
  Carboxynorspermidine => Norspermidine. Carboxynorspermidine <=> Norspermidine + CO2 (R09082, EC 4.1.1.96). Catalysed by carboxynorspermidine decarboxylase: HPAKL117_00090.

Modules complete in this genome
  Proline degradation, proline => glutamate (M00970)
